# Nitrogen cycle - Methylobacterium tardum
KEGG pathway mtad01310
Organism: Methylobacterium tardum (Prokaryotes > Bacteria > Alphaproteobacteria > Methylobacterium)
The steps and any description are KEGG's general ones. This genome's genes are matched to them by orthology.
Class: Pathway map

[Assimilatory nitrate reduction, nitrate => ammonia (module M00531, complete in this genome)]
1) Nitrate => Nitrite. Nitrite + Acceptor + H2O <=> Nitrate + Reduced acceptor (R00798, EC 1.7.99.-). Catalysed by assimilatory nitrate reductase catalytic subunit: M6G65_12810.
2) Nitrite => Ammonia. Ammonia + 2 H2O + 6 Oxidized ferredoxin <=> Nitrite + 6 Reduced ferredoxin + 6 H+ (R00790, EC 1.7.7.1). Catalysed by ferredoxin-nitrite reductase: M6G65_12820. Alternatively: Ammonia + 3 NAD+ + 2 H2O <=> Nitrite + 3 NADH + 3 H+ (R00787, EC 1.7.1.4). Catalysed by nitrite reductase [NAD(P)H] large subunit: M6G65_12825. Alternatively: Ammonia + 3 NADP+ + 2 H2O <=> Nitrite + 3 NADPH + 3 H+ (R00789, EC 1.7.1.4). Catalysed by nitrite reductase [NAD(P)H] large subunit: M6G65_12825.

[Modules complete in this genome]
Assimilatory nitrate reduction, nitrate => ammonia (M00531)
